BPE_RA2 (Devlin-Moyer/macaw): C5-Branched dibasic acid metabolism
Organism: an organism or community that the file does not name
4 reactions and 14 genes.

1. Itaconate:CoA ligase (ADP-forming) (R02404), EC 6.2.1.5
   ATP + CoA + Itaconate <=> ADP + Orthophosphate + Itaconyl-CoA  (system)
   Genes: BP2540 or BP2541

2. succinyl-CoA:itaconate CoA-transferase (R02407), EC 2.8.3.-
   Succinyl-CoA + Itaconate <=> Succinate + Itaconyl-CoA  (system)
   Genes: BP2559 or BP1779 or BP1353 or BP0143 or BP0199 or BP0416 or BP3849 or BP3709 or BP3841 or BP0642

3. succinyl-CoA:(S)-citramalate CoA-transferase (R03154), EC 2.8.3.22
   Succinyl-CoA + (S)-2-Methylmalate <=> Succinate + (3S)-Citramalyl-CoA  (system)
   Genes: BP2559 or BP1779 or BP0438 or BP1353 or BP0143 or BP0199 or BP0416 or BP3849 or BP3709 or BP3841 or BP0642

4. (3S)-citramalyl-CoA hydro-lyase (itaconyl-CoA-forming) (R02491), EC 4.2.1.56
   (3S)-Citramalyl-CoA <=> H2O + Itaconyl-CoA  (system)
   Genes: BP0436

Genes: BP2540, BP2541, BP2559, BP1779, BP1353, BP0143, BP0199, BP0416, BP3849, BP3709, BP3841, BP0642, BP0436, BP0438